Path2Models BMID000000142103: Cyanoamino acid metabolism
Organism: Pasteurella multocida subsp. multocida str. 3480
3 reactions and 2 genes.
The model assigns no subsystems; reactions are grouped by the KEGG pathway of their KEGG reaction, so a group may be only a fragment of its pathway. Arrows are two-way because the pipeline did not curate directions.

reaction | equation | compartment | EC | gene rule | PMID
5,10-Methylenetetrahydrofolate:glycine hydroxymethyltransferase | (6R)-5,10-methylenetetrahydrofolate + H2O + glycine <-> L-serine + (6S)-5,6,7,8-tetrahydrofolate | intracellular | 2.1.2.1 | NT08PM_1102 | -
L-aspartate:ammonia ligase (AMP-forming) | H(+) + diphosphate(3-) + AMP + L-asparagine zwitterion <-> NH4(+) + ATP + L-aspartate(1-) | intracellular | 6.3.1.1, 6.3.5.4 | NT08PM_1908 | -
L-Asparagine amidohydrolase | NH4(+) + L-aspartate(1-) <-> L-asparagine zwitterion + H2O | intracellular | 3.5.1.1, 3.5.1.38, 3.5.5.4 | NT08PM_1908 | -

Genes: NT08PM_1908, NT08PM_1102